Pathway: DNA replication - Paraburkholderia sp. DD10
KEGG pathway padd03030
Organism: Paraburkholderia sp. DD10 (Prokaryotes > Bacteria > Betaproteobacteria > Paraburkholderia)
Genes are placed on KEGG's reference pathway by orthology. The organism may not use every step.
Only part of this genome's gene assignments is listed here.
Class: Genetic Information Processing > Replication and repair

Genes
* polA (ACOCG7_14575): DNA polymerase I [K02335; EC 2.7.7.7]
* dnaE (ACOCG7_16915): DNA polymerase III subunit alpha [K02337; EC 2.7.7.7]
* dnaN (ACOCG7_30730): DNA polymerase III subunit beta [K02338; EC 2.7.7.7]
* dnaQ (ACOCG7_25550): DNA polymerase III subunit epsilon [K02342; EC 2.7.7.7]
* rnhA (ACOCG7_25545): ribonuclease HI [K03469; EC 3.1.26.4]
* rnhB (ACOCG7_22915): ribonuclease HII [K03470; EC 3.1.26.4]
